Brassinosteroid biosynthesis in an organism or community that the file does not name
Subsystem of cochliobolus_maize_leaf_community (niazchebuet/mazie_CH), a genome-scale metabolic model of an organism or community that the file does not name. It holds 105 reactions and 7 genes.
The model file names no subsystems; reactions are grouped by the subsystem or pathway that their identifiers have in BiGG, VMH, KEGG or MetaCyc, so a group may be only a fragment of its pathway.

1. Delta5-3-ketosteroid isomerase
   Campesterol => Campest-4-En-3Beta-Ol  (mitochondrion)

2. Delta5-3-ketosteroid isomerase
   Campesterol => Campest-4-En-3Beta-Ol  (compartment p)

3. Delta5-3-ketosteroid isomerase
   Campesterol => Campest-4-En-3Beta-Ol  (nucleus)

4. Delta5-3-ketosteroid isomerase
   Campesterol => Campest-4-En-3Beta-Ol  (q)

5. Campest-4-en-3-one,NADPH steroid 5alpha-reductase
   NADPH + Campest-4-En-3-One => 5Alpha-Campestan-3-One + NADP  (mitochondrion)
   Genes: GRMZM2G449033

6. 5alpha-Campestan-3-one,NADPH brassinosteroid C22alpha-hydroxylase
   NADPH + Oxygen + 5Alpha-Campestan-3-One => H2O + NADP + 22Alpha-Hydroxy-5Alpha-Campestan-3-One  (mitochondrion)
   Genes: GRMZM2G065635

7. rxn07304
   22Alpha-Hydroxy-5Alpha-Campestan-3-One => 6-Deoxocathasterone  (mitochondrion)

8. 6-Deoxocathasterone brassinosteroid C23alpha-hydroxylase
   6-Deoxocathasterone + Oxygen => 6-Deoxoteasterone + H2O  (mitochondrion)
   Genes: GRMZM2G012391

9. 6-Deoxoteasterone brassinosteroid C3-oxidoreductase
   6-Deoxoteasterone => 3-Dehydro-6-Deoxoteasterone  (mitochondrion)
   Genes: GRMZM2G143235

10. rxn07305
   3-Dehydro-6-Deoxoteasterone => 6-Deoxotyphasterol  (mitochondrion)
   Genes: GRMZM2G034471

11. R07788
   22Alpha-Hydroxy-5Alpha-Campestan-3-One => 3-Epi-6-Deoxocathasterone  (mitochondrion)

12. 3-epi-6-deoxocathasterone,NADPH oxygen oxidoreductase (C-23-hydroxylating)
   H+ + NADPH + Oxygen + 3-Epi-6-Deoxocathasterone => H2O + NADP + 6-Deoxotyphasterol  (mitochondrion)
   Genes: GRMZM2G143235

13. 22alpha-hydroxy-5alpha-campestan-3-one,NADPH oxygen oxidoreductase (C-23-hydroxylating)
   H+ + NADPH + Oxygen + 22Alpha-Hydroxy-5Alpha-Campestan-3-One => H2O + NADP + 3-Dehydro-6-Deoxoteasterone  (mitochondrion)
   Genes: GRMZM2G034471 or GRMZM2G032896 or GRMZM2G143235

14. rxn07298
   5Alpha-Campestan-3-One => Campestanol  (mitochondrion)

15. Campesterol,NADPH brassinosteroid C22alpha-hydroxylase
   Campestanol + NADPH + Oxygen => H2O + NADP + 6-Deoxocathasterone  (mitochondrion)
   Genes: GRMZM2G065635

16. Campest-4-en-3-one,NADPH steroid 5alpha-reductase
   NADPH + Campest-4-En-3-One => 5Alpha-Campestan-3-One + NADP  (compartment p)
   Genes: GRMZM2G449033

17. 5alpha-Campestan-3-one,NADPH brassinosteroid C22alpha-hydroxylase
   NADPH + Oxygen + 5Alpha-Campestan-3-One => H2O + NADP + 22Alpha-Hydroxy-5Alpha-Campestan-3-One  (compartment p)
   Genes: GRMZM2G065635

18. rxn07304
   22Alpha-Hydroxy-5Alpha-Campestan-3-One => 6-Deoxocathasterone  (compartment p)

19. 6-Deoxocathasterone brassinosteroid C23alpha-hydroxylase
   6-Deoxocathasterone + Oxygen => 6-Deoxoteasterone + H2O  (compartment p)
   Genes: GRMZM2G012391

20. 6-Deoxoteasterone brassinosteroid C3-oxidoreductase
   6-Deoxoteasterone => 3-Dehydro-6-Deoxoteasterone  (compartment p)
   Genes: GRMZM2G143235

21. rxn07305
   3-Dehydro-6-Deoxoteasterone => 6-Deoxotyphasterol  (compartment p)
   Genes: GRMZM2G034471

22. R07788
   22Alpha-Hydroxy-5Alpha-Campestan-3-One => 3-Epi-6-Deoxocathasterone  (compartment p)

23. 3-epi-6-deoxocathasterone,NADPH oxygen oxidoreductase (C-23-hydroxylating)
   H+ + NADPH + Oxygen + 3-Epi-6-Deoxocathasterone => H2O + NADP + 6-Deoxotyphasterol  (compartment p)
   Genes: GRMZM2G143235

24. 22alpha-hydroxy-5alpha-campestan-3-one,NADPH oxygen oxidoreductase (C-23-hydroxylating)
   H+ + NADPH + Oxygen + 22Alpha-Hydroxy-5Alpha-Campestan-3-One => H2O + NADP + 3-Dehydro-6-Deoxoteasterone  (compartment p)
   Genes: GRMZM2G034471 or GRMZM2G032896 or GRMZM2G143235

25. rxn07298
   5Alpha-Campestan-3-One => Campestanol  (compartment p)

26. Campesterol,NADPH brassinosteroid C22alpha-hydroxylase
   Campestanol + NADPH + Oxygen => H2O + NADP + 6-Deoxocathasterone  (compartment p)
   Genes: GRMZM2G065635

27. Campest-4-en-3-one,NADPH steroid 5alpha-reductase
   NADPH + Campest-4-En-3-One => 5Alpha-Campestan-3-One + NADP  (nucleus)
   Genes: GRMZM2G449033

28. 5alpha-Campestan-3-one,NADPH brassinosteroid C22alpha-hydroxylase
   NADPH + Oxygen + 5Alpha-Campestan-3-One => H2O + NADP + 22Alpha-Hydroxy-5Alpha-Campestan-3-One  (nucleus)
   Genes: GRMZM2G065635

29. rxn07304
   22Alpha-Hydroxy-5Alpha-Campestan-3-One => 6-Deoxocathasterone  (nucleus)

30. 6-Deoxocathasterone brassinosteroid C23alpha-hydroxylase
   6-Deoxocathasterone + Oxygen => 6-Deoxoteasterone + H2O  (nucleus)
   Genes: GRMZM2G012391

31. 6-Deoxoteasterone brassinosteroid C3-oxidoreductase
   6-Deoxoteasterone => 3-Dehydro-6-Deoxoteasterone  (nucleus)
   Genes: GRMZM2G143235

32. rxn07305
   3-Dehydro-6-Deoxoteasterone => 6-Deoxotyphasterol  (nucleus)
   Genes: GRMZM2G034471

33. R07788
   22Alpha-Hydroxy-5Alpha-Campestan-3-One => 3-Epi-6-Deoxocathasterone  (nucleus)

34. 3-epi-6-deoxocathasterone,NADPH oxygen oxidoreductase (C-23-hydroxylating)
   H+ + NADPH + Oxygen + 3-Epi-6-Deoxocathasterone => H2O + NADP + 6-Deoxotyphasterol  (nucleus)
   Genes: GRMZM2G143235

35. 22alpha-hydroxy-5alpha-campestan-3-one,NADPH oxygen oxidoreductase (C-23-hydroxylating)
   H+ + NADPH + Oxygen + 22Alpha-Hydroxy-5Alpha-Campestan-3-One => H2O + NADP + 3-Dehydro-6-Deoxoteasterone  (nucleus)
   Genes: GRMZM2G034471 or GRMZM2G032896 or GRMZM2G143235

36. rxn07298
   5Alpha-Campestan-3-One => Campestanol  (nucleus)

37. Campesterol,NADPH brassinosteroid C22alpha-hydroxylase
   Campestanol + NADPH + Oxygen => H2O + NADP + 6-Deoxocathasterone  (nucleus)
   Genes: GRMZM2G065635

38. Campest-4-en-3-one,NADPH steroid 5alpha-reductase
   NADPH + Campest-4-En-3-One => 5Alpha-Campestan-3-One + NADP  (q)
   Genes: GRMZM2G449033

39. 5alpha-Campestan-3-one,NADPH brassinosteroid C22alpha-hydroxylase
   NADPH + Oxygen + 5Alpha-Campestan-3-One => H2O + NADP + 22Alpha-Hydroxy-5Alpha-Campestan-3-One  (q)
   Genes: GRMZM2G065635

40. rxn07304
   22Alpha-Hydroxy-5Alpha-Campestan-3-One => 6-Deoxocathasterone  (q)

41. 6-Deoxocathasterone brassinosteroid C23alpha-hydroxylase
   6-Deoxocathasterone + Oxygen => 6-Deoxoteasterone + H2O  (q)
   Genes: GRMZM2G012391

42. 6-Deoxoteasterone brassinosteroid C3-oxidoreductase
   6-Deoxoteasterone => 3-Dehydro-6-Deoxoteasterone  (q)
   Genes: GRMZM2G143235

43. rxn07305
   3-Dehydro-6-Deoxoteasterone => 6-Deoxotyphasterol  (q)
   Genes: GRMZM2G034471

44. R07788
   22Alpha-Hydroxy-5Alpha-Campestan-3-One => 3-Epi-6-Deoxocathasterone  (q)

45. 3-epi-6-deoxocathasterone,NADPH oxygen oxidoreductase (C-23-hydroxylating)
   H+ + NADPH + Oxygen + 3-Epi-6-Deoxocathasterone => H2O + NADP + 6-Deoxotyphasterol  (q)
   Genes: GRMZM2G143235

46. 22alpha-hydroxy-5alpha-campestan-3-one,NADPH oxygen oxidoreductase (C-23-hydroxylating)
   H+ + NADPH + Oxygen + 22Alpha-Hydroxy-5Alpha-Campestan-3-One => H2O + NADP + 3-Dehydro-6-Deoxoteasterone  (q)
   Genes: GRMZM2G034471 or GRMZM2G032896 or GRMZM2G143235

47. rxn07298
   5Alpha-Campestan-3-One => Campestanol  (q)

48. Campesterol,NADPH brassinosteroid C22alpha-hydroxylase
   Campestanol + NADPH + Oxygen => H2O + NADP + 6-Deoxocathasterone  (q)
   Genes: GRMZM2G065635

49. 6-Oxocampestanol,NADPH brassinosteroid C22alpha-hydroxylase
   6-Oxocampestanol + NADPH + Oxygen => Cathasterone + H2O + NADP  (mitochondrion)
   Genes: GRMZM2G065635

50. 6-Deoxo-cathasterone brassinosteroid C23alpha-hydroxylase
   Oxygen + Donor-H2 + Cathasterone => Teasterone + H2O + Acceptor  (mitochondrion)
   Genes: GRMZM2G012391

51. Teasterone brassinosteroid C3-oxidoreductase
   Teasterone <=> 3-Dehydroteasterone  (mitochondrion)
   Genes: GRMZM2G143235

52. 6-Oxocampestanol,NADPH brassinosteroid C22alpha-hydroxylase
   6-Oxocampestanol + NADPH + Oxygen => Cathasterone + H2O + NADP  (compartment p)
   Genes: GRMZM2G065635

53. 6-Deoxo-cathasterone brassinosteroid C23alpha-hydroxylase
   Oxygen + Donor-H2 + Cathasterone => Teasterone + H2O + Acceptor  (compartment p)
   Genes: GRMZM2G012391

54. Teasterone brassinosteroid C3-oxidoreductase
   Teasterone <=> 3-Dehydroteasterone  (compartment p)
   Genes: GRMZM2G143235

55. 6-Oxocampestanol,NADPH brassinosteroid C22alpha-hydroxylase
   6-Oxocampestanol + Oxygen + NADPH => Cathasterone + NADP + H2O  (compartment x)
   Genes: GRMZM2G065635

56. 6-Deoxo-cathasterone brassinosteroid C23alpha-hydroxylase
   Oxygen + Donor-H2 + Cathasterone => Teasterone + H2O + Acceptor  (compartment x)
   Genes: GRMZM2G012391

57. Teasterone brassinosteroid C3-oxidoreductase
   Teasterone <=> 3-Dehydroteasterone  (compartment x)
   Genes: GRMZM2G143235

58. 6-Oxocampestanol,NADPH brassinosteroid C22alpha-hydroxylase
   6-Oxocampestanol + NADPH + Oxygen => Cathasterone + H2O + NADP  (nucleus)
   Genes: GRMZM2G065635

59. 6-Deoxo-cathasterone brassinosteroid C23alpha-hydroxylase
   Oxygen + Donor-H2 + Cathasterone => Teasterone + H2O + Acceptor  (nucleus)
   Genes: GRMZM2G012391

60. Teasterone brassinosteroid C3-oxidoreductase
   Teasterone <=> 3-Dehydroteasterone  (nucleus)
   Genes: GRMZM2G143235

61. 6-Oxocampestanol,NADPH brassinosteroid C22alpha-hydroxylase
   6-Oxocampestanol + NADPH + Oxygen => Cathasterone + H2O + NADP  (q)
   Genes: GRMZM2G065635

62. 6-Deoxo-cathasterone brassinosteroid C23alpha-hydroxylase
   Oxygen + Donor-H2 + Cathasterone => Teasterone + H2O + Acceptor  (q)
   Genes: GRMZM2G012391

63. Teasterone brassinosteroid C3-oxidoreductase
   Teasterone <=> 3-Dehydroteasterone  (q)
   Genes: GRMZM2G143235

64. Campesterol,NADPH brassinosteroid C22alpha-hydroxylase
   NADPH + Oxygen + Campesterol => 22Alpha-Hydroxy-Campesterol + H2O + NADP  (mitochondrion)
   Genes: GRMZM2G065635

65. 22alpha-Hydroxy-campesterol 3-oxosteroid Delta5-Delta4-isomerase,NAD+ 3-oxidoreductase
   22Alpha-Hydroxy-Campesterol => 22Alpha-Hydroxy-Campest-4-En-3-One  (mitochondrion)

66. 22alpha-Hydroxy-campest-4-en-3-one,NADPH steroid 5alpha-reductase
   NADPH + 22Alpha-Hydroxy-Campest-4-En-3-One => 22Alpha-Hydroxy-5Alpha-Campestan-3-One + NADP  (mitochondrion)
   Genes: GRMZM2G449033

67. 22alpha-hydroxy-campest-4-en-3-one,NADPH oxygen oxidoreductase (C-23-hydroxylating)
   H+ + NADPH + Oxygen + 22Alpha-Hydroxy-Campest-4-En-3-One => (22R,23R)-22,23-Dihydroxy-Campest-4-En-3-One + H2O + NADP  (mitochondrion)

68. R07790
   (22R,23R)-22,23-Dihydroxy-Campest-4-En-3-One => 3-Dehydro-6-Deoxoteasterone  (mitochondrion)

69. 22alpha-hydroxy-campesterol,NADPH oxygen oxidoreductase (C-23-hydroxylating)
   H+ + NADPH + Oxygen + 22Alpha-Hydroxy-Campesterol => (22R,23R)-22,23-Dihydroxycampesterol + H2O + NADP  (mitochondrion)

70. R07789
   (22R,23R)-22,23-Dihydroxycampesterol => (22R,23R)-22,23-Dihydroxy-Campest-4-En-3-One  (mitochondrion)

71. Campesterol,NADPH brassinosteroid C22alpha-hydroxylase
   NADPH + Oxygen + Campesterol => 22Alpha-Hydroxy-Campesterol + H2O + NADP  (compartment p)
   Genes: GRMZM2G065635

72. 22alpha-Hydroxy-campesterol 3-oxosteroid Delta5-Delta4-isomerase,NAD+ 3-oxidoreductase
   22Alpha-Hydroxy-Campesterol => 22Alpha-Hydroxy-Campest-4-En-3-One  (compartment p)

73. 22alpha-Hydroxy-campest-4-en-3-one,NADPH steroid 5alpha-reductase
   NADPH + 22Alpha-Hydroxy-Campest-4-En-3-One => 22Alpha-Hydroxy-5Alpha-Campestan-3-One + NADP  (compartment p)
   Genes: GRMZM2G449033

74. 22alpha-hydroxy-campest-4-en-3-one,NADPH oxygen oxidoreductase (C-23-hydroxylating)
   H+ + NADPH + Oxygen + 22Alpha-Hydroxy-Campest-4-En-3-One => (22R,23R)-22,23-Dihydroxy-Campest-4-En-3-One + H2O + NADP  (compartment p)

75. R07790
   (22R,23R)-22,23-Dihydroxy-Campest-4-En-3-One => 3-Dehydro-6-Deoxoteasterone  (compartment p)

76. 22alpha-hydroxy-campesterol,NADPH oxygen oxidoreductase (C-23-hydroxylating)
   H+ + NADPH + Oxygen + 22Alpha-Hydroxy-Campesterol => (22R,23R)-22,23-Dihydroxycampesterol + H2O + NADP  (compartment p)

77. R07789
   (22R,23R)-22,23-Dihydroxycampesterol => (22R,23R)-22,23-Dihydroxy-Campest-4-En-3-One  (compartment p)

78. Campesterol,NADPH brassinosteroid C22alpha-hydroxylase
   NADPH + Oxygen + Campesterol => 22Alpha-Hydroxy-Campesterol + H2O + NADP  (nucleus)
   Genes: GRMZM2G065635

79. 22alpha-Hydroxy-campesterol 3-oxosteroid Delta5-Delta4-isomerase,NAD+ 3-oxidoreductase
   22Alpha-Hydroxy-Campesterol => 22Alpha-Hydroxy-Campest-4-En-3-One  (nucleus)

80. 22alpha-Hydroxy-campest-4-en-3-one,NADPH steroid 5alpha-reductase
   NADPH + 22Alpha-Hydroxy-Campest-4-En-3-One => 22Alpha-Hydroxy-5Alpha-Campestan-3-One + NADP  (nucleus)
   Genes: GRMZM2G449033

81. 22alpha-hydroxy-campest-4-en-3-one,NADPH oxygen oxidoreductase (C-23-hydroxylating)
   H+ + NADPH + Oxygen + 22Alpha-Hydroxy-Campest-4-En-3-One => (22R,23R)-22,23-Dihydroxy-Campest-4-En-3-One + H2O + NADP  (nucleus)

82. R07790
   (22R,23R)-22,23-Dihydroxy-Campest-4-En-3-One => 3-Dehydro-6-Deoxoteasterone  (nucleus)

83. 22alpha-hydroxy-campesterol,NADPH oxygen oxidoreductase (C-23-hydroxylating)
   H+ + NADPH + Oxygen + 22Alpha-Hydroxy-Campesterol => (22R,23R)-22,23-Dihydroxycampesterol + H2O + NADP  (nucleus)

84. R07789
   (22R,23R)-22,23-Dihydroxycampesterol => (22R,23R)-22,23-Dihydroxy-Campest-4-En-3-One  (nucleus)

85. Campesterol,NADPH brassinosteroid C22alpha-hydroxylase
   NADPH + Oxygen + Campesterol => 22Alpha-Hydroxy-Campesterol + H2O + NADP  (q)
   Genes: GRMZM2G065635

86. 22alpha-Hydroxy-campesterol 3-oxosteroid Delta5-Delta4-isomerase,NAD+ 3-oxidoreductase
   22Alpha-Hydroxy-Campesterol => 22Alpha-Hydroxy-Campest-4-En-3-One  (q)

87. 22alpha-Hydroxy-campest-4-en-3-one,NADPH steroid 5alpha-reductase
   NADPH + 22Alpha-Hydroxy-Campest-4-En-3-One => 22Alpha-Hydroxy-5Alpha-Campestan-3-One + NADP  (q)
   Genes: GRMZM2G449033

88. 22alpha-hydroxy-campest-4-en-3-one,NADPH oxygen oxidoreductase (C-23-hydroxylating)
   H+ + NADPH + Oxygen + 22Alpha-Hydroxy-Campest-4-En-3-One => (22R,23R)-22,23-Dihydroxy-Campest-4-En-3-One + H2O + NADP  (q)

89. R07790
   (22R,23R)-22,23-Dihydroxy-Campest-4-En-3-One => 3-Dehydro-6-Deoxoteasterone  (q)

90. 22alpha-hydroxy-campesterol,NADPH oxygen oxidoreductase (C-23-hydroxylating)
   H+ + NADPH + Oxygen + 22Alpha-Hydroxy-Campesterol => (22R,23R)-22,23-Dihydroxycampesterol + H2O + NADP  (q)

91. R07789
   (22R,23R)-22,23-Dihydroxycampesterol => (22R,23R)-22,23-Dihydroxy-Campest-4-En-3-One  (q)

92. 6-Deoxocastasterone brassinosteroid C6-oxidase
   6-Deoxocastasterone + Oxygen => 6Alpha-Hydroxy-Castasterone + H2O  (mitochondrion)
   Genes: GRMZM2G103773

93. rxn07284
   6Alpha-Hydroxy-Castasterone => Castasterone  (mitochondrion)
   Genes: GRMZM2G103773

94. 6-Deoxocastasterone brassinosteroid C6-oxidase
   6-Deoxocastasterone + Oxygen => 6Alpha-Hydroxy-Castasterone + H2O  (compartment p)
   Genes: GRMZM2G103773

95. rxn07284
   6Alpha-Hydroxy-Castasterone => Castasterone  (compartment p)
   Genes: GRMZM2G103773

96. 6-Deoxocastasterone brassinosteroid C6-oxidase
   6-Deoxocastasterone + Oxygen => 6Alpha-Hydroxy-Castasterone + H2O  (compartment x)
   Genes: GRMZM2G103773

97. rxn07284
   6Alpha-Hydroxy-Castasterone => Castasterone  (compartment x)
   Genes: GRMZM2G103773

98. 6-Deoxocastasterone brassinosteroid C6-oxidase
   6-Deoxocastasterone + Oxygen => 6Alpha-Hydroxy-Castasterone + H2O  (nucleus)
   Genes: GRMZM2G103773

99. rxn07284
   6Alpha-Hydroxy-Castasterone => Castasterone  (nucleus)
   Genes: GRMZM2G103773

100. 6-Deoxocastasterone brassinosteroid C6-oxidase
   6-Deoxocastasterone + Oxygen => 6Alpha-Hydroxy-Castasterone + H2O  (q)
   Genes: GRMZM2G103773

101. rxn07284
   6Alpha-Hydroxy-Castasterone => Castasterone  (q)
   Genes: GRMZM2G103773

102. Campest-4-en-3-one,NADPH brassinosteroid C22alpha-hydroxylase
   NADPH + Campest-4-En-3-One + Oxygen => H2O + NADP + 22Alpha-Hydroxy-Campest-4-En-3-One  (mitochondrion)
   Genes: GRMZM2G065635

103. Campest-4-en-3-one,NADPH brassinosteroid C22alpha-hydroxylase
   NADPH + Oxygen + Campest-4-En-3-One => H2O + NADP + 22Alpha-Hydroxy-Campest-4-En-3-One  (compartment p)
   Genes: GRMZM2G065635

104. Campest-4-en-3-one,NADPH brassinosteroid C22alpha-hydroxylase
   NADPH + Campest-4-En-3-One + Oxygen => H2O + NADP + 22Alpha-Hydroxy-Campest-4-En-3-One  (nucleus)
   Genes: GRMZM2G065635

105. Campest-4-en-3-one,NADPH brassinosteroid C22alpha-hydroxylase
   NADPH + Oxygen + Campest-4-En-3-One => H2O + NADP + 22Alpha-Hydroxy-Campest-4-En-3-One  (q)
   Genes: GRMZM2G065635